A KEGG organism pathway
Organism: Saccharolobus islandicus M.14.25 (Prokaryotes > Archaea > Thermoproteota > Saccharolobus) (part 2 of 2)
Projected from a reference pathway through KEGG orthologs, so not all of it need apply to this organism.

## Further reactions
* D-Mannose 1-phosphate <=> GDP-mannose. GTP + D-Mannose 1-phosphate <=> Diphosphate + GDP-mannose (R00885, EC 2.7.7.13). Catalysed by mannose-1-phosphate guanylyltransferase: M1425_1784.
* Indoleglycerol phosphate <=> Indole. Indoleglycerol phosphate <=> Indole + D-Glyceraldehyde 3-phosphate (R02340, EC 4.2.1.20). Catalysed by tryptophan synthase alpha chain: M1425_1331; tryptophan synthase beta chain: M1425_1087, M1425_1332.
* L-Methionine <=> S-Adenosyl-L-methionine. Orthophosphate + Diphosphate + S-Adenosyl-L-methionine <=> ATP + L-Methionine + H2O (R00177, EC 2.5.1.6). Catalysed by S-adenosylmethionine synthetase: M1425_1935.
* L-Aspartate 4-semialdehyde <=> (2S,4S)-4-Hydroxy-2,3,4,5-tetrahydrodipicolinate. L-Aspartate 4-semialdehyde + Pyruvate <=> (2S,4S)-4-Hydroxy-2,3,4,5-tetrahydrodipicolinate + H2O (R10147, EC 4.3.3.7). Catalysed by 4-hydroxy-tetrahydrodipicolinate synthase: M1425_0084, M1425_2291, M1425_2321.
* 3-Methyl-2-oxobutanoic acid <=> 2-Dehydropantoate. 5,10-Methylenetetrahydrofolate + 3-Methyl-2-oxobutanoic acid + H2O <=> Tetrahydrofolate + 2-Dehydropantoate (R01226, EC 2.1.2.11). Catalysed by 3-methyl-2-oxobutanoate hydroxymethyltransferase: M1425_0191.
* alpha-Carotene <=> Zeinoxanthin. alpha-Carotene + 2 Reduced ferredoxin + H+ + Oxygen <=> Zeinoxanthin + 2 Oxidized ferredoxin + H2O (R07530, EC 1.14.15.24). Catalysed by beta-carotene 3-hydroxylase: M1425_0409.
* Canthaxanthin <=> Phoenicoxanthin. Canthaxanthin + 2 Reduced ferredoxin + H+ + Oxygen <=> Phoenicoxanthin + 2 Oxidized ferredoxin + H2O (R07568, EC 1.14.15.24). Catalysed by beta-carotene 3-hydroxylase: M1425_0409.
* Phoenicoxanthin <=> Astaxanthin. Phoenicoxanthin + 2 Reduced ferredoxin + H+ + Oxygen <=> Astaxanthin + 2 Oxidized ferredoxin + H2O (R07572, EC 1.14.15.24). Catalysed by beta-carotene 3-hydroxylase: M1425_0409.
* L-Arogenate <=> L-Phenylalanine. L-Arogenate <=> L-Phenylalanine + H2O + CO2 (R00691, EC 4.2.1.51). Catalysed by prephenate dehydratase: M1425_1893.
* Acetyl-CoA <=> Malonyl-CoA. ATP + Acetyl-CoA + HCO3- <=> ADP + Orthophosphate + Malonyl-CoA (R00742, EC 6.4.1.2). Catalysed by acetyl-CoA/propionyl-CoA carboxylase: M1425_0254; acetyl-CoA/propionyl-CoA carboxylase: M1425_0252; biotin carboxyl carrier protein: M1425_0253.
* Acetate <=> Acetyl-CoA. ATP + Acetate + CoA <=> AMP + Diphosphate + Acetyl-CoA (R00235, EC 6.2.1.1). Catalysed by acetyl-CoA synthetase: M1425_0033, M1425_0661, M1425_0671, M1425_0681, M1425_0704, M1425_0804, M1425_0851, M1425_2445.
* Propanoyl-CoA + Acetyl-CoA <=> 2-Methylacetoacetyl-CoA. Propanoyl-CoA + Acetyl-CoA <=> CoA + 2-Methylacetoacetyl-CoA (R00927, EC 2.3.1.16). Catalysed by acetyl-CoA acyltransferase: M1425_0287.
* cis-beta-D-Glucosyl-2-hydroxycinnamate <=> cis-2-Hydroxycinnamate. cis-beta-D-Glucosyl-2-hydroxycinnamate + H2O <=> cis-2-Hydroxycinnamate + D-Glucose (R04998, EC 3.2.1.21). Catalysed by beta-glucosidase: M1425_2322.
* Malonyl-CoA <=> Dodecanoyl-[acyl-carrier protein]. Malonyl-CoA + Acetyl-CoA <=> Dodecanoyl-[acyl-carrier protein] (R11671). Catalysed by 3-oxoacyl-[acyl-carrier protein] reductase: M1425_0086, M1425_0100, M1425_0290, M1425_1249, M1425_2249.
* L-Aspartate <=> Oxaloacetate. L-Aspartate + 2-Oxoglutarate <=> Oxaloacetate + L-Glutamate (R00355, EC 2.6.1.1). Catalysed by aspartate aminotransferase: M1425_1325.
* Glycerone phosphate <=> sn-Glycerol 1-phosphate. sn-Glycerol 1-phosphate + NAD+ <=> Glycerone phosphate + NADH + H+ (R05679, EC 1.1.1.261). Catalysed by glycerol-1-phosphate dehydrogenase [NAD(P)+]: M1425_1382.
* sn-Glycerol 1-phosphate <=> 3-(O-Geranylgeranyl)-sn-glycerol 1-phosphate. Geranylgeranyl diphosphate + sn-Glycerol 1-phosphate <=> Diphosphate + 3-(O-Geranylgeranyl)-sn-glycerol 1-phosphate (R04158, EC 2.5.1.41). Catalysed by phosphoglycerol geranylgeranyltransferase: M1425_1879.
* 3-(O-Geranylgeranyl)-sn-glycerol 1-phosphate <=> 2,3-Bis-(O-geranylgeranyl)-sn-glycerol 1-phosphate. Geranylgeranyl diphosphate + 3-(O-Geranylgeranyl)-sn-glycerol 1-phosphate <=> Diphosphate + 2,3-Bis-(O-geranylgeranyl)-sn-glycerol 1-phosphate (R04520, EC 2.5.1.42). Catalysed by geranylgeranylglycerol-phosphate geranylgeranyltransferase: M1425_1549.
* 2,3-Bis-(O-geranylgeranyl)-sn-glycerol 1-phosphate <=> CDP-2,3-bis-(O-geranylgeranyl)-sn-glycerol. CTP + 2,3-Bis-(O-geranylgeranyl)-sn-glycerol 1-phosphate <=> Diphosphate + CDP-2,3-bis-(O-geranylgeranyl)-sn-glycerol (R08966, EC 2.7.7.67). Catalysed by CDP-2,3-bis-(O-geranylgeranyl)-sn-glycerol synthase: M1425_1364.
* Glycerone phosphate <=> sn-Glycerol 1-phosphate. sn-Glycerol 1-phosphate + NADP+ <=> Glycerone phosphate + NADPH + H+ (R05680, EC 1.1.1.261). Catalysed by glycerol-1-phosphate dehydrogenase [NAD(P)+]: M1425_1382.
* Pyruvate <=> Phosphoenolpyruvate. ATP + Pyruvate + H2O <=> AMP + Phosphoenolpyruvate + Orthophosphate (R00199, EC 2.7.9.2). Catalysed by pyruvate, water dikinase: M1425_1336.
* Pyruvate <=> Phosphoenolpyruvate. ATP + Pyruvate <=> ADP + Phosphoenolpyruvate (R00200, EC 2.7.1.40). Catalysed by pyruvate kinase: M1425_1242.
* Pyruvate <=> Acetyl-CoA. Pyruvate + CoA + NAD+ <=> Acetyl-CoA + CO2 + NADH + H+ (R00209, EC 1.2.1.104). Catalysed by dihydrolipoyl dehydrogenase: M1425_0839, M1425_1105, M1425_2745; pyruvate dehydrogenase E2 component (dihydrolipoyllysine-residue acetyltransferase): M1425_0843.
* Pyruvate <=> Acetyl-CoA. 2 Reduced ferredoxin + Acetyl-CoA + CO2 + 2 H+ <=> 2 Oxidized ferredoxin + Pyruvate + CoA (R01196, EC 1.2.7.1, 1.2.7.11). Catalysed by pyruvate ferredoxin oxidoreductase alpha subunit: M1425_0344, M1425_2568; pyruvate ferredoxin oxidoreductase beta subunit: M1425_0343, M1425_0371, M1425_2569; pyruvate ferredoxin oxidoreductase delta subunit: M1425_0345, M1425_0373, M1425_2567; pyruvate ferredoxin oxidoreductase gamma subunit: M1425_0374, M1425_2566; 2-oxoglutarate/2-oxoacid ferredoxin oxidoreductase subunit alpha: M1425_2482; 2-oxoglutarate/2-oxoacid ferredoxin oxidoreductase subunit beta: M1425_2481.
* Oxaloacetate <=> Phosphoenolpyruvate. GTP + Oxaloacetate <=> GDP + Phosphoenolpyruvate + CO2 (R00431, EC 4.1.1.32). Catalysed by phosphoenolpyruvate carboxykinase (GTP): M1425_0395.
* Oxaloacetate <=> Phosphoenolpyruvate. ITP + Oxaloacetate <=> IDP + Phosphoenolpyruvate + CO2 (R00726, EC 4.1.1.32). Catalysed by phosphoenolpyruvate carboxykinase (GTP): M1425_0395.
* 4-Coumarate <=> 4-Hydroxystyrene. 4-Coumarate <=> 4-Hydroxystyrene + CO2 (R02952, EC 4.1.1.102). Catalysed by flavin prenyltransferase: M1425_1668.
* L-Tyrosine <=> 3-(4-Hydroxyphenyl)pyruvate. L-Tyrosine + 2-Oxoglutarate <=> 3-(4-Hydroxyphenyl)pyruvate + L-Glutamate (R00734, EC 2.6.1.1, 2.6.1.9). Catalysed by aspartate aminotransferase: M1425_1325; histidinol-phosphate aminotransferase: M1425_1540, M1425_1656.
* Geranylgeranyl diphosphate <=> all-trans-Hexaprenyl diphosphate. Geranylgeranyl diphosphate + 2 Isopentenyl diphosphate <=> all-trans-Hexaprenyl diphosphate + 2 Diphosphate (R09246, EC 2.5.1.82). Catalysed by hexaprenyl diphosphate synthase: M1425_0142.
* Menaquinone <=> Menaquinol. Menaquinone + H+ + NADH <=> Menaquinol + NAD+ (R02964, EC 1.6.5.2). Catalysed by NAD(P)H dehydrogenase (quinone): M1425_2215.
* Phylloquinol <=> Phylloquinone. Phylloquinone + NADH + H+ <=> Phylloquinol + NAD+ (R03816, EC 1.6.5.2). Catalysed by NAD(P)H dehydrogenase (quinone): M1425_2215.
* 2-Oxoglutarate <=> Succinyl-CoA. 2 Reduced ferredoxin + Succinyl-CoA + CO2 + 2 H+ <=> 2 Oxidized ferredoxin + 2-Oxoglutarate + CoA (R01197, EC 1.2.7.11, 1.2.7.3). Catalysed by 2-oxoglutarate/2-oxoacid ferredoxin oxidoreductase subunit alpha: M1425_2482; 2-oxoglutarate/2-oxoacid ferredoxin oxidoreductase subunit beta: M1425_2481.
* 2-Oxoglutarate <=> Succinyl-CoA. 2-Oxoglutarate + CoA + NAD+ <=> Succinyl-CoA + CO2 + NADH + H+ (R08549, EC 1.2.1.105). Catalysed by dihydrolipoyl dehydrogenase: M1425_0839, M1425_1105, M1425_2745.
* Heme <=> Heme O. Heme + H2O + trans,trans-Farnesyl diphosphate <=> Heme O + Diphosphate (R07411, EC 2.5.1.141). Catalysed by heme o synthase: M1425_1480.
* 3-Phospho-D-glycerate <=> 3-Phospho-D-glyceroyl phosphate. ATP + 3-Phospho-D-glycerate <=> ADP + 3-Phospho-D-glyceroyl phosphate (R01512, EC 2.7.2.3). Catalysed by phosphoglycerate kinase: M1425_1580.
* 3-Phospho-D-glycerate <=> 3-Phosphonooxypyruvate. 3-Phospho-D-glycerate + NAD+ <=> 3-Phosphonooxypyruvate + NADH + H+ (R01513, EC 1.1.1.95). Catalysed by D-3-phosphoglycerate dehydrogenase / 2-oxoglutarate reductase: M1425_1316.
* L-Serine <=> Pyruvate. L-Serine <=> Pyruvate + Ammonia (R00220, EC 4.3.1.19). Catalysed by threonine dehydratase: M1425_1892.
* 2-(2'-Methylthio)ethylmalic acid <=> 3-(2'-Methylthio)ethylmalic acid (R08620, EC 4.2.1.170). Catalysed by 3-isopropylmalate/(R)-2-methylmalate dehydratase large subunit: M1425_0259.
* L-Homocysteine <=> L-Methionine. 5-Methyltetrahydropteroyltri-L-glutamate + L-Homocysteine <=> Tetrahydropteroyltri-L-glutamate + L-Methionine (R04405, EC 2.1.1.14). Catalysed by 5-methyltetrahydropteroyltriglutamate--homocysteine methyltransferase: M1425_1696, M1425_1697.
* D-Glycerate <=> 2-Phospho-D-glycerate. D-Glycerate + ATP <=> 2-Phospho-D-glycerate + ADP (R08572, EC 2.7.1.165). Catalysed by glycerate 2-kinase: M1425_1471.
* 2-Phospho-D-glycerate <=> Phosphoenolpyruvate. 2-Phospho-D-glycerate <=> Phosphoenolpyruvate + H2O (R00658, EC 4.2.1.11). Catalysed by enolase 1/2/3: M1425_1308.
* 2-Phospho-D-glycerate <=> 3-Phospho-D-glycerate (R01518, EC 5.4.2.11, 5.4.2.12). Catalysed by 2,3-bisphosphoglycerate-dependent phosphoglycerate mutase: M1425_0053; 2,3-bisphosphoglycerate-independent phosphoglycerate mutase: M1425_1687.
* Ammonia <=> L-Glutamine. L-Glutamine + H2O <=> L-Glutamate + Ammonia (R00256, EC 3.5.1.2, 6.3.5.5). Catalysed by carbamoyl-phosphate synthase large subunit: M1425_1493; carbamoyl-phosphate synthase small subunit: M1425_1494; phosphoribosylformylglycinamidine synthase subunit PurQ / glutaminase: M1425_1504.
* L-Proline <=> (S)-1-Pyrroline-5-carboxylate. L-Proline + NAD+ <=> (S)-1-Pyrroline-5-carboxylate + NADH + H+ (R01248, EC 1.5.1.2). Catalysed by pyrroline-5-carboxylate reductase: M1425_1612.
* L-Proline <=> (S)-1-Pyrroline-5-carboxylate. L-Proline + NADP+ <=> (S)-1-Pyrroline-5-carboxylate + NADPH + H+ (R01251, EC 1.5.1.2). Catalysed by pyrroline-5-carboxylate reductase: M1425_1612.
* ATP + Glycerol <=> ADP + sn-Glycerol 3-phosphate (R00847, EC 2.7.1.30). Catalysed by glycerol kinase: M1425_0503.
* ADP <=> ATP. ATP + H2O <=> ADP + Orthophosphate (R00086, EC 3.6.1.15). Catalysed by nucleoside-triphosphatase: M1425_2788.
* ADP <=> ATP. ATP + NDP <=> ADP + Nucleoside triphosphate (R00331, EC 2.7.4.6). Catalysed by nucleoside-diphosphate kinase: M1425_1908.
* S-Adenosylmethioninamine + Putrescine <=> Spermidine. S-Adenosylmethioninamine + Putrescine <=> 5'-Methylthioadenosine + Spermidine (R01920, EC 2.5.1.16). Catalysed by spermidine synthase: M1425_1386.
* sn-Glycerol 3-phosphate <=> Glycerone phosphate. sn-Glycerol 3-phosphate + FAD <=> Glycerone phosphate + FADH2 (R00848, EC 1.1.5.3). Catalysed by glycerol-3-phosphate dehydrogenase: M1425_0314; glycerol-3-phosphate dehydrogenase subunit C: M1425_2669.
* 2-Polyprenyl-6-methoxy-1,4-benzoquinone <=> 2-Polyprenyl-3-methyl-6-methoxy-1,4-benzoquinone. 2-Polyprenyl-6-methoxy-1,4-benzoquinone + S-Adenosyl-L-methionine <=> 2-Polyprenyl-3-methyl-6-methoxy-1,4-benzoquinone + S-Adenosyl-L-homocysteine (R08774). Catalysed by demethylmenaquinone methyltransferase / 2-methoxy-6-polyprenyl-1,4-benzoquinol methylase: M1425_0738.
* D-Fructose 1,6-bisphosphate <=> Glycerone phosphate + D-Glyceraldehyde 3-phosphate (R01068, EC 4.1.2.13). Catalysed by fructose 1,6-bisphosphate aldolase/phosphatase: M1425_1845; fructose-bisphosphate aldolase, class I: M1425_2138.
* D-Glyceraldehyde 3-phosphate <=> Glycerone phosphate (R01015, EC 5.3.1.1). Catalysed by triosephosphate isomerase (TIM): M1425_2718.
* D-Glyceraldehyde 3-phosphate <=> 3-Phospho-D-glyceroyl phosphate. D-Glyceraldehyde 3-phosphate + Orthophosphate + NAD+ <=> 3-Phospho-D-glyceroyl phosphate + NADH + H+ (R01061, EC 1.2.1.59). Catalysed by glyceraldehyde-3-phosphate dehydrogenase (NAD(P)+) (phosphorylating): M1425_1581.
* D-Glyceraldehyde 3-phosphate <=> 3-Phospho-D-glyceroyl phosphate. D-Glyceraldehyde 3-phosphate + Orthophosphate + NADP+ <=> 3-Phospho-D-glyceroyl phosphate + NADPH + H+ (R01063, EC 1.2.1.59). Catalysed by glyceraldehyde-3-phosphate dehydrogenase (NAD(P)+) (phosphorylating): M1425_1581.
* D-Glyceraldehyde 3-phosphate + D-Fructose 6-phosphate <=> D-Erythrose 4-phosphate + D-Xylulose 5-phosphate. D-Fructose 6-phosphate + D-Glyceraldehyde 3-phosphate <=> D-Erythrose 4-phosphate + D-Xylulose 5-phosphate (R01067, EC 2.2.1.1). Catalysed by transketolase: M1425_1800, M1425_1801.
* D-Glyceraldehyde 3-phosphate + Sedoheptulose 7-phosphate <=> D-Xylulose 5-phosphate + D-Ribose 5-phosphate. Sedoheptulose 7-phosphate + D-Glyceraldehyde 3-phosphate <=> D-Ribose 5-phosphate + D-Xylulose 5-phosphate (R01641, EC 2.2.1.1). Catalysed by transketolase: M1425_1800, M1425_1801.
* D-Ribose 5-phosphate <=> 5-Phospho-alpha-D-ribose 1-diphosphate. ATP + D-Ribose 5-phosphate <=> AMP + 5-Phospho-alpha-D-ribose 1-diphosphate (R01049, EC 2.7.6.1). Catalysed by ribose-phosphate pyrophosphokinase: M1425_1176.
* D-Ribose 5-phosphate <=> D-Ribulose 5-phosphate (R01056, EC 5.3.1.6). Catalysed by ribose 5-phosphate isomerase A: M1425_1244.
* D-Fructose 6-phosphate <=> D-Fructose 1,6-bisphosphate. D-Fructose 1,6-bisphosphate + H2O <=> D-Fructose 6-phosphate + Orthophosphate (R00762, EC 3.1.3.11). Catalysed by fructose 1,6-bisphosphate aldolase/phosphatase: M1425_1845.
* L-2-Aminoadipate <=> 2-Oxoadipate. L-2-Aminoadipate + 2-Oxoglutarate <=> 2-Oxoadipate + L-Glutamate (R01939, EC 2.6.1.39). Catalysed by 2-aminoadipate transaminase: M1425_2020.
* 2-Oxoadipate <=> Glutaryl-CoA. 2-Oxoadipate + CoA + NAD+ <=> Glutaryl-CoA + CO2 + NADH + H+ (R01933, EC 1.2.1.-). Catalysed by dihydrolipoyl dehydrogenase: M1425_0839, M1425_1105, M1425_2745.
* Indole <=> L-Tryptophan. L-Serine + Indole <=> L-Tryptophan + H2O (R00674, EC 4.2.1.20). Catalysed by tryptophan synthase alpha chain: M1425_1331; tryptophan synthase beta chain: M1425_1087, M1425_1332.
* S-Adenosyl-L-methionine <=> S-Adenosylmethioninamine. S-Adenosyl-L-methionine + H+ <=> S-Adenosylmethioninamine + CO2 (R00178, EC 4.1.1.50). Catalysed by S-adenosylmethionine decarboxylase: M1425_1546, M1425_1588.
* L-Arginine <=> L-Citrulline. L-Arginine + H2O <=> L-Citrulline + Ammonia (R00552, EC 3.5.3.6). Catalysed by arginine deiminase: M1425_1085.
* Agmatine <=> Putrescine. Agmatine + H2O <=> Putrescine + Urea (R01157, EC 3.5.3.11). Catalysed by agmatinase: M1425_1661, M1425_2592.
* Propanoyl-CoA <=> (S)-Methylmalonyl-CoA. ATP + Propanoyl-CoA + HCO3- <=> ADP + Orthophosphate + (S)-Methylmalonyl-CoA (R01859, EC 6.4.1.3). Catalysed by acetyl-CoA/propionyl-CoA carboxylase: M1425_0254; acetyl-CoA/propionyl-CoA carboxylase: M1425_0252; biotin carboxyl carrier protein: M1425_0253.
* Prephenate <=> 3-(4-Hydroxyphenyl)pyruvate. Prephenate + NAD+ <=> 3-(4-Hydroxyphenyl)pyruvate + CO2 + NADH + H+ (R01728, EC 1.3.1.12). Catalysed by chorismate mutase / prephenate dehydrogenase: M1425_1799.
* Isocitrate <=> Oxalosuccinate. Isocitrate + NADP+ <=> Oxalosuccinate + NADPH + H+ (R01899, EC 1.1.1.42). Catalysed by isocitrate dehydrogenase: M1425_2800.
* Oxalosuccinate <=> 2-Oxoglutarate. Oxalosuccinate <=> 2-Oxoglutarate + CO2 (R00268, EC 1.1.1.42). Catalysed by isocitrate dehydrogenase: M1425_2800.
* (S)-Malate <=> Fumarate. (S)-Malate <=> Fumarate + H2O (R01082, EC 4.2.1.2). Catalysed by fumarate hydratase, class II: M1425_1146.
* D-Glucose 1-phosphate <=> alpha-D-Glucose 6-phosphate (R00959, EC 5.4.2.2). Catalysed by phosphomannomutase / phosphoglucomutase: M1425_1927.
* alpha-D-Glucose 6-phosphate <=> beta-D-Glucose 6-phosphate (R02739, EC 5.3.1.9). Catalysed by glucose/mannose-6-phosphate isomerase: M1425_0092.
* alpha-D-Glucose 6-phosphate <=> beta-D-Fructose 6-phosphate (R02740, EC 5.3.1.9). Catalysed by glucose/mannose-6-phosphate isomerase: M1425_0092.
* alpha-D-Glucose 6-phosphate <=> D-Fructose 6-phosphate (R13199, EC 5.3.1.9). Catalysed by glucose/mannose-6-phosphate isomerase: M1425_0092.
* D-Glucose 1-phosphate <=> D-Glucose 6-phosphate (R08639, EC 5.4.2.2). Catalysed by phosphomannomutase / phosphoglucomutase: M1425_1927.
* D-Glucose <=> D-Glucono-1,5-lactone. D-Glucose + NADP+ <=> D-Glucono-1,5-lactone + NADPH + H+ (R07147, EC 1.1.1.359). Catalysed by aldose 1-dehydrogenase [NAD(P)+]: M1425_2156, M1425_2315, M1425_2353.
* D-Glucose 6-phosphate <=> D-Fructose 6-phosphate (R00771, EC 5.3.1.9). Catalysed by glucose/mannose-6-phosphate isomerase: M1425_0092.
* D-Glucose 6-phosphate <=> 1D-myo-Inositol 3-phosphate (R07324, EC 5.5.1.4). Catalysed by myo-inositol-1-phosphate synthase: M1425_1334, M1425_1770.
* 1D-myo-Inositol 3-phosphate <=> myo-Inositol. 1D-myo-Inositol 3-phosphate + H2O <=> myo-Inositol + Orthophosphate (R01187, EC 3.1.3.25). Catalysed by myo-inositol-1(or 4)-monophosphatase: M1425_0210.
* Starch <=> D-Glucose 1-phosphate. Starch + Orthophosphate <=> Amylose + D-Glucose 1-phosphate (R02111, EC 2.4.1.1). Catalysed by glycogen phosphorylase: M1425_0396.
* Starch <=> Maltose + Dextrin. Starch <=> Dextrin + Maltose (R02112, EC 3.2.1.1). Catalysed by alpha-amylase: M1425_1231.
* Maltodextrin <=> Maltose. Maltodextrin + H2O <=> Maltose (R11262, EC 3.2.1.1). Catalysed by alpha-amylase: M1425_1231.
* alpha,alpha-Trehalose <=> D-Glucose. alpha,alpha-Trehalose + H2O <=> 2 D-Glucose (R00010, EC 3.2.1.28). Catalysed by alpha,alpha-trehalase: M1425_2571, M1425_2582.
* O-Succinyl-L-homoserine <=> Succinate + L-Cystathionine. O-Succinyl-L-homoserine + L-Cysteine <=> L-Cystathionine + Succinate (R03260, EC 2.5.1.48). Catalysed by cystathionine gamma-synthase: M1425_0165.
* Succinate <=> Succinyl-CoA. ATP + Succinate + CoA <=> ADP + Orthophosphate + Succinyl-CoA (R00405, EC 6.2.1.5). Catalysed by succinyl-CoA synthetase alpha subunit: M1425_0276; succinyl-CoA synthetase beta subunit: M1425_0275.
* Succinate <=> Fumarate. Quinone + Succinate <=> Hydroquinone + Fumarate (R02164, EC 1.3.5.1). Catalysed by succinate dehydrogenase flavoprotein subunit: M1425_0155; succinate dehydrogenase iron-sulfur subunit: M1425_0156; succinate dehydrogenase cytochrome b subunit: M1425_0157; succinate dehydrogenase subunit D: M1425_0158.
* L-Threonine <=> 2-Oxobutanoate. L-Threonine <=> 2-Oxobutanoate + Ammonia (R00996, EC 4.3.1.19). Catalysed by threonine dehydratase: M1425_1892.
* Links Echinenone and 3'-Hydroxyechinenone. Echinenone + 2 Reduced ferredoxin + H+ + Oxygen <=> 3'-Hydroxyechinenone + 2 Oxidized ferredoxin + H2O (R07561, EC 1.14.15.24). Catalysed by beta-carotene 3-hydroxylase: M1425_0409.
* Links 3'-Hydroxyechinenone and Adonixanthin. 3'-Hydroxyechinenone + 2 Reduced ferredoxin + H+ + Oxygen <=> Adonixanthin + 2 Oxidized ferredoxin + H2O (R07569, EC 1.14.15.24). Catalysed by beta-carotene 3-hydroxylase: M1425_0409.
* Echinenone <=> 3-Hydroxyechinenone. Echinenone + 2 Reduced ferredoxin + H+ + Oxygen <=> 3-Hydroxyechinenone + 2 Oxidized ferredoxin + H2O (R07562, EC 1.14.15.24). Catalysed by beta-carotene 3-hydroxylase: M1425_0409.
* 3-Hydroxyechinenone <=> Adonixanthin. 3-Hydroxyechinenone + 2 Reduced ferredoxin + H+ + Oxygen <=> Adonixanthin + 2 Oxidized ferredoxin + H2O (R07570, EC 1.14.15.24). Catalysed by beta-carotene 3-hydroxylase: M1425_0409.
* Penicillin <=> 6-Aminopenicillanate. Penicillin + H2O <=> Carboxylate + 6-Aminopenicillanate (R02170, EC 3.5.1.11). Catalysed by penicillin G amidase: M1425_1039.
* Aminofructose 6-phosphate <=> Iminoerythrose 4-phosphate. Aminofructose 6-phosphate + D-Ribose 5-phosphate <=> Iminoerythrose 4-phosphate + Sedoheptulose 7-phosphate (R06590, EC 2.2.1.1). Catalysed by transketolase: M1425_1800, M1425_1801.
* AMP <=> ADP. ATP + AMP <=> 2 ADP (R00127, EC 2.7.4.3). Catalysed by adenylate kinase: M1425_1444; adenylate kinase: M1425_1644.
* L-Asparagine <=> L-Aspartate. L-Asparagine + H2O <=> L-Aspartate + Ammonia (R00485, EC 3.5.1.1). Catalysed by L-asparaginase / beta-aspartyl-peptidase: M1425_0147.
* Sulfate <=> Adenylyl sulfate. ATP + Sulfate <=> Diphosphate + Adenylyl sulfate (R00529, EC 2.7.7.4). Catalysed by sulfate adenylyltransferase: M1425_2416.
* Ethanol <=> Acetaldehyde. Ethanol + NAD+ <=> Acetaldehyde + NADH + H+ (R00754, EC 1.1.1.1). Catalysed by alcohol dehydrogenase, propanol-preferring: M1425_0291, M1425_0394, M1425_0848.
* 5-Phosphoribosylamine <=> 5-Phospho-alpha-D-ribose 1-diphosphate. 5-Phosphoribosylamine + Diphosphate + L-Glutamate <=> L-Glutamine + 5-Phospho-alpha-D-ribose 1-diphosphate + H2O (R01072, EC 2.4.2.14). Catalysed by amidophosphoribosyltransferase: M1425_1501, M1425_1502.
* Butanoyl-CoA <=> Crotonoyl-CoA. Butanoyl-CoA + FAD <=> FADH2 + Crotonoyl-CoA (R01175, EC 1.3.8.7). Catalysed by acyl-CoA dehydrogenase: M1425_2222.
* alpha-D-Glucose <=> beta-D-Glucose (R01602, EC 5.1.3.3). Catalysed by aldose 1-epimerase: M1425_2577.
* Bilirubin beta-diglucuronide <=> D-Urobilinogen. Bilirubin beta-diglucuronide + 2 H2O + 3 Reduced acceptor <=> D-Urobilinogen + 2 D-Glucuronate + 3 Acceptor (R04979, EC 3.2.1.31). Catalysed by beta-glucuronidase: M1425_2319.
* Prunasin <=> Mandelonitrile. Prunasin + H2O <=> Mandelonitrile + D-Glucose (R02558, EC 3.2.1.21). Catalysed by beta-glucosidase: M1425_2322.
* Prunasin <=> Amygdalin. Prunasin + D-Glucose <=> Amygdalin + H2O (R02985, EC 3.2.1.21). Catalysed by beta-glucosidase: M1425_2322.
* (S)-3-Hydroxybutanoyl-CoA <=> Crotonoyl-CoA. (S)-3-Hydroxybutanoyl-CoA <=> Crotonoyl-CoA + H2O (R03026, EC 4.2.1.17). Catalysed by enoyl-CoA hydratase: M1425_2688.
* (S)-2-Methylbutanoyl-CoA <=> 2-Methylbut-2-enoyl-CoA. (S)-2-Methylbutanoyl-CoA + Acceptor <=> 2-Methylbut-2-enoyl-CoA + Reduced acceptor (R03172, EC 1.3.8.7). Catalysed by acyl-CoA dehydrogenase: M1425_2222.
* 5-Phosphoribosylamine <=> 5'-Phosphoribosylglycinamide. ATP + 5-Phosphoribosylamine + Glycine <=> ADP + Orthophosphate + 5'-Phosphoribosylglycinamide (R04144, EC 6.3.4.13). Catalysed by phosphoribosylamine---glycine ligase: M1425_1500.
* 5'-Phosphoribosyl-N-formylglycinamide <=> 2-(Formamido)-N1-(5'-phosphoribosyl)acetamidine. ATP + 5'-Phosphoribosyl-N-formylglycinamide + L-Glutamine + H2O <=> ADP + Orthophosphate + 2-(Formamido)-N1-(5'-phosphoribosyl)acetamidine + L-Glutamate (R04463, EC 6.3.5.3). Catalysed by phosphoribosylformylglycinamidine synthase subunit PurS: M1425_1505; phosphoribosylformylglycinamidine synthase subunit PurQ / glutaminase: M1425_1504; phosphoribosylformylglycinamidine synthase subunit PurL: M1425_1503.
* 2-(Formamido)-N1-(5'-phosphoribosyl)acetamidine <=> Aminoimidazole ribotide. ATP + 2-(Formamido)-N1-(5'-phosphoribosyl)acetamidine <=> ADP + Orthophosphate + Aminoimidazole ribotide (R04208, EC 6.3.3.1). Catalysed by phosphoribosylformylglycinamidine cyclo-ligase: M1425_1499.
* Aminoimidazole ribotide <=> 5-Carboxyamino-1-(5-phospho-D-ribosyl)imidazole. ATP + Aminoimidazole ribotide + HCO3- <=> ADP + Orthophosphate + 5-Carboxyamino-1-(5-phospho-D-ribosyl)imidazole (R07404, EC 6.3.4.18). Catalysed by 5-(carboxyamino)imidazole ribonucleotide synthase: M1425_1153.
* 5-Carboxyamino-1-(5-phospho-D-ribosyl)imidazole <=> 1-(5-Phospho-D-ribosyl)-5-amino-4-imidazolecarboxylate (R07405, EC 5.4.99.18). Catalysed by 5-(carboxyamino)imidazole ribonucleotide mutase: M1425_1154.
* 1-(5-Phospho-D-ribosyl)-5-amino-4-imidazolecarboxylate <=> 1-(5'-Phosphoribosyl)-5-amino-4-(N-succinocarboxamide)-imidazole. ATP + 1-(5-Phospho-D-ribosyl)-5-amino-4-imidazolecarboxylate + L-Aspartate <=> ADP + Orthophosphate + 1-(5'-Phosphoribosyl)-5-amino-4-(N-succinocarboxamide)-imidazole (R04591, EC 6.3.2.6). Catalysed by phosphoribosylaminoimidazole-succinocarboxamide synthase: M1425_1506.
* 1-(5'-Phosphoribosyl)-5-amino-4-(N-succinocarboxamide)-imidazole <=> 1-(5'-Phosphoribosyl)-5-amino-4-imidazolecarboxamide. 1-(5'-Phosphoribosyl)-5-amino-4-(N-succinocarboxamide)-imidazole <=> Fumarate + 1-(5'-Phosphoribosyl)-5-amino-4-imidazolecarboxamide (R04559, EC 4.3.2.2). Catalysed by adenylosuccinate lyase: M1425_1899.
* 1-(5'-Phosphoribosyl)-5-amino-4-imidazolecarboxamide <=> 1-(5'-Phosphoribosyl)-5-formamido-4-imidazolecarboxamide. Formate + ATP + 1-(5'-Phosphoribosyl)-5-amino-4-imidazolecarboxamide <=> ADP + Orthophosphate + 1-(5'-Phosphoribosyl)-5-formamido-4-imidazolecarboxamide (R06975, EC 6.3.4.23). Catalysed by 5-formaminoimidazole-4-carboxamide-1-(beta)-D-ribofuranosyl 5'-monophosphate synthetase: M1425_1897, M1425_1898.
* 5'-Phosphoribosylglycinamide <=> 5'-Phosphoribosyl-N-formylglycinamide. Formate + ATP + 5'-Phosphoribosylglycinamide <=> ADP + Orthophosphate + 5'-Phosphoribosyl-N-formylglycinamide (R06974, EC 6.3.1.21). Catalysed by phosphoribosylglycinamide formyltransferase 2: M1425_2087.
* (2S,3S)-3-Hydroxy-2-methylbutanoyl-CoA <=> 2-Methylbut-2-enoyl-CoA. (2S,3S)-3-Hydroxy-2-methylbutanoyl-CoA <=> 2-Methylbut-2-enoyl-CoA + H2O (R04204, EC 4.2.1.17). Catalysed by enoyl-CoA hydratase: M1425_2688.
* 2-Octaprenyl-6-methoxy-1,4-benzoquinone <=> 2-Octaprenyl-3-methyl-6-methoxy-1,4-benzoquinone. 2-Octaprenyl-6-methoxy-1,4-benzoquinone + S-Adenosyl-L-methionine <=> 2-Octaprenyl-3-methyl-6-methoxy-1,4-benzoquinone + S-Adenosyl-L-homocysteine (R04990). Catalysed by demethylmenaquinone methyltransferase / 2-methoxy-6-polyprenyl-1,4-benzoquinol methylase: M1425_0738.
* UDP-glucose <=> D-Glucose 1-phosphate. UTP + D-Glucose 1-phosphate <=> Diphosphate + UDP-glucose (R00289, EC 2.7.7.9). Catalysed by UTP--glucose-1-phosphate uridylyltransferase: M1425_0645.
* Sucrose <=> D-Fructose. Sucrose + H2O <=> D-Fructose + D-Glucose (R00801, EC 3.2.1.20). Catalysed by alpha-glucosidase: M1425_2307.
* Links UDP-glucose and UDP-6-sulfoquinovose. UDP-glucose + Sulfite <=> UDP-6-sulfoquinovose + H2O (R05775, EC 3.13.1.1). Catalysed by UDP-sulfoquinovose synthase: M1425_2726.
* Prephytoene diphosphate <=> all-trans-Phytoene + Diphosphate (R07270, EC 2.5.1.32). Catalysed by 15-cis-phytoene synthase: M1425_0408.
* Enzyme N6-(dihydrolipoyl)lysine + NAD+ <=> Enzyme N6-(lipoyl)lysine + NADH + H+ (R07618, EC 1.8.1.4). Catalysed by dihydrolipoyl dehydrogenase: M1425_0839, M1425_1105, M1425_2745.

## Other genes on the map
* M1425_1983: acetylglutamate kinase [K05828; EC 2.7.2.17, 2.7.2.19]
* M1425_1984: N-acetyl-gamma-glutamyl-phosphate reductase [K05829; EC 1.2.1.103, 1.2.1.106]
* M1425_1979: acetylornithine and succinylornithine aminotransferase [K05830; EC 2.6.1.118, 2.6.1.124]

The pathway described above: Biosynthesis of secondary metabolites - Saccharolobus islandicus M.14.25
KEGG pathway sia01110

## Modules complete in this genome
* Shikimate pathway, phosphoenolpyruvate + erythrose-4P => chorismate (M00022)
* Tryptophan biosynthesis, chorismate => tryptophan (M00023)
* C10-C20 isoprenoid biosynthesis, bacteria (M00364)
* C10-C20 isoprenoid biosynthesis, archaea (M00365)
* Glyoxylate cycle (M00012)
* Threonine biosynthesis, aspartate => homoserine => threonine (M00018)
* C5 isoprenoid biosynthesis, mevalonate pathway (M00095)
* Lycopene biosynthesis, geranylgeranyl-PP => lycopene (M00097)
* Leucine biosynthesis, 2-oxoisovalerate => 2-oxoisocaproate (M00432)
* dTDP-L-Rha biosynthesis, Glc-1P => dTDP-L-Rha (M00793)
